Lactobacillus rhamnosus strain 943_LRHA (Tjmoutinho/Lactobacillus): Vitamin B6 metabolism
Organism: Lacticaseibacillus rhamnosus
6 reactions and 4 genes.
The model file names no subsystems; reactions are grouped by the subsystem or pathway that their identifiers have in BiGG, VMH, KEGG or MetaCyc, so a group may be only a fragment of its pathway.

- H2O + NAD + D-Erythrose4-phosphate => NADH + 2 H+ + 4-Phosphoerythronate in the cytosol. D-erythrose 4-phosphate:NAD+ oxidoreductase (EC 1.2.1.72), encoded by 47715__SBML_DOTvSBML_DOT__peg_._2396.
- ATP + Pyridoxal <=> ADP + Pyridoxal phosphate + H+ in the cytosol. ATP:pyridoxal 5'-phosphotransferase (EC 2.7.1.35), encoded by 47715__SBML_DOTvSBML_DOT__peg_._894 or 47715__SBML_DOTvSBML_DOT__peg_._717.
- H2O + 4-(Phosphonooxy)-threonine => Phosphate + 4-Hydroxy-L-threonine in the cytosol. O-Phospho-4-hydroxy-L-threonine phospho-lyase (adding water) (EC 4.2.3.1), encoded by 47715__SBML_DOTvSBML_DOT__peg_._718.
- ATP + Pyridoxol <=> ADP + H+ + Pyridoxine phosphate in the cytosol. ATP:pyridoxine 5'-phosphotransferase (EC 2.7.1.-, 2.7.1.35), encoded by 47715__SBML_DOTvSBML_DOT__peg_._894 or 47715__SBML_DOTvSBML_DOT__peg_._717.
- ATP + PM <=> ADP + H+ + Pyridoxamine phosphate in the cytosol. ATP:pyridoxal 5'-phosphotransferase (EC 2.7.1.35), encoded by 47715__SBML_DOTvSBML_DOT__peg_._894 or 47715__SBML_DOTvSBML_DOT__peg_._717.
- L-Glutamine + Glyceraldehyde3-phosphate + D-Ribulose5-phosphate => 3 H2O + Phosphate + Pyridoxal phosphate + L-Glutamate + H+ in the cytosol. Pyridoxal 5-phosphate synthase, no gene assigned.

Genes: 47715__SBML_DOTvSBML_DOT__peg_._2396, 47715__SBML_DOTvSBML_DOT__peg_._894, 47715__SBML_DOTvSBML_DOT__peg_._717, 47715__SBML_DOTvSBML_DOT__peg_._718